1267754.3 (emmamglass/Bacterial_Pathogens_GENRE_Database): Thiamine metabolism
Organism: Corynebacterium urealyticum DSM 7111
10 reactions and 9 genes.
The model file names no subsystems; reactions are grouped by the subsystem or pathway that their identifiers have in BiGG, VMH, KEGG or MetaCyc, so a group may be only a fragment of its pathway.
Identifiers like cua:CU7111_1085 are KEGG genes, often of other species, which seem to stand in for this genome's matching genes.

1. rxn02485
   Toxopyrimidine => AIR  (cytosol)
   Genes: cua:CU7111_1085

2. 1-Deoxy-D-Xylulose-5-Phosphate Synthase, EC 2.2.1.7
   Pyruvate + H+ + Glyceraldehyde3-phosphate => CO2 + 1-deoxy-D-xylulose5-phosphate  (cytosol)
   Genes: cua:CU7111_0895

3. Hydroxyethylthiazole Kinase, EC 2.7.1.50
   4-Methyl-5--2-hydroxyethyl-thiazole + ATP <=> 4-Methyl-5--2-phosphoethyl-thiazole + ADP + H+  (cytosol)
   Genes: aad:TC41_2033

4. Tmp-Ppase, EC 2.5.1.3
   4-Amino-2-methyl-5-diphosphomethylpyrimidine + H+ + 4-Methyl-5--2-phosphoethyl-thiazole <=> PPi + Thiamine phosphate  (cytosol)
   Genes: cua:CU7111_1086

5. Rxnqt-4191.D, EC 3.1.3.-, 3.1.3.100, 3.1.3.2
   Thiamine phosphate + H2O => Thiamin + Phosphate + H+  (cytosol)
   Genes: cua:CU7111_0482 or psuu:Psuf_007680

6. Thiamin Diphosphate Phosphohydrolase, EC 3.6.1.15
   H2O + TPP <=> Phosphate + H+ + Thiamine phosphate  (cytosol)
   Genes: cua:CU7111_0482 or psuu:Psuf_007680

7. ATP:thiamin-phosphate phosphotransferase, EC 2.7.4.16
   ATP + Thiamine phosphate => ADP + TPP  (cytosol)
   Genes: cua:CU7111_0767

8. glycine oxidase, EC 1.4.3.19
   Glycine => Iminoglycine + 2 H+  (cytosol)
   Genes: cur:cu1106

9. Hydroxymethylpyrimidine Kinase (Phosphorylating), EC 2.7.1.49
   ATP + Toxopyrimidine <=> ADP + H+ + 4-Amino-5-phosphomethyl-2-methylpyrimidine  (cytosol)
   Genes: cua:CU7111_0373

10. Hydroxymethylpyrimidine Phosphokinase, EC 2.7.4.7
   4-Amino-5-phosphomethyl-2-methylpyrimidine + ATP <=> ADP + 4-Amino-2-methyl-5-diphosphomethylpyrimidine  (cytosol)
   Genes: cua:CU7111_0373

Genes: cua:CU7111_1085, cua:CU7111_0482, psuu:Psuf_007680, cua:CU7111_0895, cua:CU7111_0767, aad:TC41_2033, cur:cu1106, cua:CU7111_1086, cua:CU7111_0373